AGORA2 Vibrio fluvialis I21563: Glutathione metabolism
Organism: Vibrio fluvialis I21563
6 reactions and 10 genes.

- L-cysteinylglycine + H2O → L-cysteine + Glycine in the cytosol. Alanyl Aminopeptidase (Cys-Gly) (EC 3.4.11.1, 3.4.11.2, 3.4.11.23, 3.4.13.-, 3.4.13.18), encoded by ((g.210315.CDS.2190)) or ((g.210315.CDS.845)) or ((g.210315.CDS.2831)) or ((g.210315.CDS.2892)) or ((g.210315.CDS.299 or g.210315.CDS.3909)) or ((g.210315.CDS.1084)) or ((g.210315.CDS.3909 or g.210315.CDS.299)). Rhea 28786; KEGG R00899; MetaNetX MNXR95828.
- ATP + L-cysteine + L-glutamate → ADP + gamma-L-Glutamyl-L-cysteine + H+ + phosphate in the cytosol. Gamma-Glutamylcysteine Synthetase (EC 6.3.2.2), encoded by g.210315.CDS.218. Rhea 13288; KEGG R00894; MetaNetX MNXR100074.
- 5-oxoprolinate + ATP + 2 H2O → ADP + L-glutamate + H+ + phosphate in the cytosol. 5-Oxoproline Amidohydrolase (ATP-Hydrolysing) (Ir) (EC 3.5.2.9), encoded by g.210315.CDS.834. MetaNetX MNXR33124.
- L-3-Cyanoalanine + L-glutamate + H+ ⇌ gamma-Glutamyl-beta-cyanoalanine + H2O in the cytosol. (5-Glutamyl)-peptide:amino-acid 5-glutamyltransferase (EC 2.3.2.2), encoded by g.210315.CDS.1321. MetaNetX MNXR74185.
- L-3-Cyanoalanine + L-glutamate + 2 H+ → gamma-Glutamyl-3-aminopropiononitrile + CO2 + H2O in the cytosol. (5-Glutamyl)-peptide:amino-acid 5-glutamyltransferase (EC 2.3.2.2), encoded by g.210315.CDS.1321. MetaNetX MNXR79647.
- L-cysteinylglycine + L-glutamate → Reduced glutathione + H2O in the cytosol. Gamma-glutamyltransferase (EC 2.3.2.2), encoded by g.210315.CDS.1321. MetaNetX MNXR31648.